Nitrogen cycle - Zobellia galactanivorans
KEGG pathway zga01310
Organism: Zobellia galactanivorans (Prokaryotes > Bacteria > Bacteroidota > Zobellia)
The steps and any description are KEGG's general ones. This genome's genes are matched to them by orthology.
Class: Pathway map

Dissimilatory nitrate reduction, nitrate => ammonia (module M00530, complete in this genome)
1) Nitrate => Nitrite. Nitrite + Acceptor + H2O <=> Nitrate + Reduced acceptor (R00798, EC 1.7.99.-). Catalysed by nitrate reductase (cytochrome): napA (ZOBELLIA_3212); nitrate reductase (cytochrome), electron transfer subunit: napB (ZOBELLIA_3211). Alternatively: 2 Ferrocytochrome + Nitrate <=> 2 Ferricytochrome + Nitrite + H2O (R03071, EC 1.9.6.1). Catalysed by nitrate reductase (cytochrome): napA.
2) Nitrite => Ammonia. Ammonia + 3 NAD+ + 2 H2O <=> Nitrite + 3 NADH + 3 H+ (R00787, EC 1.7.1.15). Catalysed by nitrite reductase (NADH) large subunit: nirB (ZOBELLIA_1636); nitrite reductase (NADH) small subunit: nirD (ZOBELLIA_1637).

Denitrification, nitrate => nitrogen (module M00529, partly present)
1) Nitrate => Nitrite. Reaction R00798 (napA, napB), as in step 1 of module M00530.
- Alternative to step 1: Nitrate => Nitrite. Reaction R03071 (napA), as in step 1 of module M00530.
2) Nitrite => Nitric oxide. Reaction R00783 or R00785. No gene is listed for this step.
3) Nitric oxide => Nitrous oxide. 2 Nitric oxide + 2 Ferrocytochrome c + 2 H+ <=> Nitrous oxide + 2 Ferricytochrome c + H2O (R00294, EC 1.7.2.5). Catalysed by nitric oxide reductase subunit B: norBC (ZOBELLIA_4311).
4) Nitrous oxide => Nitrogen. Nitrogen + 2 Ferricytochrome c + H2O <=> Nitrous oxide + 2 Ferrocytochrome c + 2 H+ (R02804, EC 1.7.2.4). Catalysed by nitrous-oxide reductase: nosZ (ZOBELLIA_2236).

Further reactions
- Nitrate => Nitrite. Nitrite + H2O + 2 Oxidized ferredoxin <=> Nitrate + 2 Reduced ferredoxin (R00791, EC 1.7.7.2). Catalysed by ferredoxin-nitrate reductase: narB_nirB (ZOBELLIA_1625).

Modules complete in this genome
- Dissimilatory nitrate reduction, nitrate => ammonia (M00530)
